Lactobacillus rhamnosus strain CLS17 (Tjmoutinho/Lactobacillus): Tryptophan metabolism
Organism: Lacticaseibacillus rhamnosus
4 reactions and 3 genes.
The model file names no subsystems; reactions are grouped by the subsystem or pathway that their identifiers have in BiGG, VMH, KEGG or MetaCyc, so a group may be only a fragment of its pathway.

reaction | equation | compartment | EC | gene rule | PMID
rxn03366 | H2O + NADP + 5-(2'-Formylethyl)-4,6-dihydroxypicolinate <=> NADPH + 2 H+ + 5-(2'-Carboxyethyl)-4,6-dihydroxypicolinate | cytosol | 1.2.1.- | 47715__SBML_DOTYSBML_DOT__peg_._1032 | -
rxn03365 | H2O + NAD + 5-(2'-Formylethyl)-4,6-dihydroxypicolinate <=> NADH + 2 H+ + 5-(2'-Carboxyethyl)-4,6-dihydroxypicolinate | cytosol | 1.2.1.- | 47715__SBML_DOTYSBML_DOT__peg_._1032 | -
2-oxoadipate dehydrogenase complex | NAD + CoA + H+ + 2-Oxoadipate <=> NADH + CO2 + Glutaryl-CoA | cytosol | 1.2.4.2, 1.8.1.4, 2.3.1.61 | 47715__SBML_DOTYSBML_DOT__peg_._215 | -
Indole-3-acetamide amidohydrolase | H2O + Indole-3-acetamide => NH3 + Indoleacetate | cytosol | 3.5.1.4 | 47715__SBML_DOTYSBML_DOT__peg_._1764 | -